One subsystem of L_lactis_310 (DriesClose/Validation-PaRMMoSaHN), a genome-scale metabolic model of an organism or community that the file does not name: 20 reactions and 5 genes.

reaction | equation | compartment | EC | gene rule | PMID
ATP:NAD+ 2'-phosphotransferase | ATP + NAD → H+ + ADP + NADP | cytosol | 2.7.1.23 | MAHDIM_02465 | -
ATP:NADH 2'-phosphotransferase | ATP + NADH → H+ + ADP + NADPH | cytosol | 2.7.1.86, 2.7.1.96 | MAHDIM_02465 | -
quinone reductase | H+ + NADH + Menaquinone 7 → NAD + mql7 | cytosol | 7.1.1.2, 1.6.5.3 | MAHDIM_00650 or MAHDIM_02340 | -
NADH:ubiquinone oxidoreductase | H+ + NADH + Q → NAD + QH2 | cytosol | 7.1.1.2, 1.6.5.3 | MAHDIM_02340 or MAHDIM_04855 or MAHDIM_04860 | -
NADH dehydrogenase (ubiquinone-8 & 3 protons) (periplasm) | 5 H+ [cytosol] + NADH [cytosol] + Ubiquinone-8 [cytosol] ⇌ NAD [cytosol] + 4 H+ [extracellular space] + Ubiquinol-8 [cytosol] | several | 7.1.1.2, 1.6.5.3 | MAHDIM_02340 | -
dihydronicotinamide adenine dinucleotide-coenzyme Q reductase | H+ + NADH + Ubiquinone-8 → NAD + Ubiquinol-8 | cytosol | 7.1.1.2, 1.6.5.3 | MAHDIM_02340 | -
Complex I dehydrogenase | H+ + NADH + Ubiquinone-6 → NAD + Ubiquinol-6 | cytosol | 7.1.1.2, 1.6.5.3 | MAHDIM_02340 | -
NAD kinase (GTP) | NAD + GTP → H+ + NADP + GDP | cytosol | 2.7.1.23 | MAHDIM_02465 | -
NAD kinase (dATP) | NAD + dATP → H+ + NADP + dADP | cytosol | 2.7.1.23 | MAHDIM_02465 | -
NAD kinase (dGTP) | NAD + dGTP → H+ + NADP + dGDP | cytosol | 2.7.1.23 | MAHDIM_02465 | -
NAD kinase (dCTP) | NAD + dCTP → H+ + NADP + dCDP | cytosol | 2.7.1.23 | MAHDIM_02465 | -
NAD kinase (dTTP) | NAD + TTP → H+ + NADP + dTDP | cytosol | 2.7.1.23 | MAHDIM_02465 | -
NADH dehydrogenase (menaquinone-7 & 4 protons) | 5 H+ [cytosol] + NADH [cytosol] + Menaquinone 7 [cytosol] → NAD [cytosol] + 4 H+ [extracellular space] + mql7 [cytosol] | several | 7.1.1.2, 1.6.5.3 | MAHDIM_02340 | -
NADH dehydrogenase (methylmenaquinone-7 & 4 protons) | 5 H+ [cytosol] + NADH [cytosol] + methylmenaquinone 7 [cytosol] ⇌ NAD [cytosol] + 4 H+ [extracellular space] + methymenaquinol 7 [cytosol] | several | 7.1.1.2, 1.6.5.3 | MAHDIM_02340 | -
NADH dehydrogenase (menaquinone-8 & 0 protons) | H+ + NADH + Menaquinone 8 → NAD + Menaquinol 8 | cytosol | 7.1.1.2, 1.6.5.3 | MAHDIM_02340 | -
NADH dehydrogenase (menaquinone-8 & 3 protons) (periplasm) | NAD [cytosol] + 3 H+ [extracellular space] + Menaquinol 8 [cytosol] → 4 H+ [cytosol] + NADH [cytosol] + Menaquinone 8 [cytosol] | several | 7.1.1.2, 1.6.5.3 | MAHDIM_02340 | -
NADH dehydrogenase (menaquinone-8 & 2 protons) | 3 H+ [cytosol] + NADH [cytosol] + Menaquinone 8 [cytosol] → NAD [cytosol] + 2 H+ [extracellular space] + Menaquinol 8 [cytosol] | several | 7.1.1.2, 1.6.5.3 | MAHDIM_02340 | -
NADH dehydrogenase (demethylmenaquinone-8 & 3 protons) (periplasm) | NAD [cytosol] + 3 H+ [extracellular space] + 2-Demethylmenaquinol 8 [cytosol] → 4 H+ [cytosol] + NADH [cytosol] + 2-Demethylmenaquinone 8 [cytosol] | several | 7.1.1.2, 1.6.5.3 | MAHDIM_02340 | -
quinone reductase | H+ + NADH + 2-Demethylmenaquinone 8 → NAD + 2-Demethylmenaquinol 8 | cytosol | 7.1.1.2, 1.6.5.3 | MAHDIM_00650 or MAHDIM_02340 | -
NADH dehydrogenase (demethylmenaquinone-8 & 2.8 protons) | 3.8 H+ [cytosol] + NADH [cytosol] + 2-Demethylmenaquinone 8 [cytosol] → NAD [cytosol] + 2.8 H+ [extracellular space] + 2-Demethylmenaquinol 8 [cytosol] | several | 7.1.1.2, 1.6.5.3 | MAHDIM_02340 | -

Subsystem: NAD(P)/NADPH interconversion